One subsystem of AGORA2 Streptococcus mutans SM1, a genome-scale metabolic model of Streptococcus mutans SM1, version 2.01: 11 reactions and 12 genes.

1. Lysine biosynthesis AAA pathway 2/AcetylCoA to Lysine
   N2-Acetyl-L-aminoadipyl-delta-phosphate + Nicotinamide adenine dinucleotide phosphate - reduced → N2-Acetyl-L-aminoadipate semialdehyde + Nicotinamide adenine dinucleotide phosphate + hydrogenphosphate  (cytosol)
   Genes: SMU98_RS05610 or WP_002264294.1

2. N2-(D-1-carboxylethyl)-L-lysine:NADP+ oxidoreductase (L-lysine-forming)
   Water + Lysopine + Nicotinamide adenine dinucleotide phosphate ⇌ proton + L-lysine + Nicotinamide adenine dinucleotide phosphate - reduced + Pyruvate  (cytosol)
   Genes: SMU98_RS02165 or WP_002263447.1

3. 4-hydroxy-tetrahydrodipicolinate synthase
   L-Aspartate 4-semialdehyde + Pyruvate ⇌ 4-hydroxy-tetrahydrodipicolinate + Water + proton  (cytosol)
   Genes: 857108.3.801.peg

4. 4-hydroxy-tetrahydrodipicolinate reductase
   4-hydroxy-tetrahydrodipicolinate + proton + Nicotinamide adenine dinucleotide - reduced ⇌ Water + Nicotinamide adenine dinucleotide + 2,3,4,5-Tetrahydrodipicolinate  (cytosol)
   Genes: 857108.3.1702.peg

5. L,L-diaminopimelate aminotransferase (irreversible)
   L-glutamate + Water + proton + 2,3,4,5-Tetrahydrodipicolinate → LL-2,6-Diaminoheptanedioate + 2-Oxoglutarate  (cytosol)
   Genes: 857108.3.1294.peg

6. diaminopimelate epimerase, EC 5.1.1.7
   LL-2,6-Diaminoheptanedioate ⇌ meso-2,6-Diaminoheptanedioate  (cytosol)
   Genes: WP_002271134.1

7. Acetyl-L,L-diaminopimelate aminotransferase, EC 2.6.1.-
   2-Oxoglutarate + N6-Acetyl-LL-2,6-diaminoheptanedioate ⇌ N Acetyl L 2 amino 6 oxopimelate + L-glutamate  (cytosol)
   Genes: 857108.3.1786.peg

8. N6-(L-1,3-Dicarboxypropyl)-L-lysine:NAD+ oxidoreductase
   Water + Nicotinamide adenine dinucleotide + L-saccharopinate(1-) ⇌ L-allysine + L-glutamate + proton + Nicotinamide adenine dinucleotide - reduced  (cytosol)
   Genes: WP_002274837.1

9. 2,3,4,5-Tetrahydrodipicolinate:NAD+ oxidoreductase
   Nicotinamide adenine dinucleotide + 2,3,4,5-Tetrahydrodipicolinate ⇌ 2,3-Dihydrodipicolinate + proton + Nicotinamide adenine dinucleotide - reduced  (cytosol)
   Genes: WP_002268141.1

10. dihydrodipicolinate reductase (NADPH), EC 1.3.1.26
   2,3-Dihydrodipicolinate + proton + Nicotinamide adenine dinucleotide phosphate - reduced → Nicotinamide adenine dinucleotide phosphate + 2,3,4,5-Tetrahydrodipicolinate  (cytosol)
   Genes: WP_002268141.1

11. N-acetyl-L,L-diaminopimelate deacetylase irreversible
   Water + N6-Acetyl-LL-2,6-diaminoheptanedioate → LL-2,6-Diaminoheptanedioate + Acetate  (cytosol)
   Genes: SMU98_RS00845

Subsystem: Lysine metabolism